One subsystem of AGORA2 Enterococcus faecium E0680, a genome-scale metabolic model of Enterococcus faecium E0680, version 2.01: 9 reactions and 10 genes.

reaction | equation | compartment | EC | gene rule | PMID
acyl-carrier protein synthase | apoprotein + CoA -> acyl carrier protein + H+ + adenosine 3,5-bismonophosphate(4-) | cytosol | 2.7.8.7 | OGK_RS12970 | -
2-dehydropantoate 2-reductase | 2-Dehydropantoate + H+ + NADPH -> NADP+ + (R)-Pantoate | cytosol | 1.1.1.169 | 1138886.3.161.peg or 1138886.3.2450.peg | -
Pantothenate Kinase | ATP + (R)-Pantothenate -> D-4-Phosphopantothenate + ADP + H+ | cytosol | 2.7.1.33 | 1138886.3.1200_7.peg | -
Phosphopantothenate-Cysteine Ligase | D-4-Phosphopantothenate + ATP + L-cysteine -> N-((R)-4-Phosphopantothenoyl)-L-cysteine + AMP + H+ + Diphosphate | cytosol | 6.3.2.-, 6.3.2.5 | OGK_RS07055 or OGK_RS07060 | -
Phosphopantothenoylcysteine Decarboxylase | N-((R)-4-Phosphopantothenoyl)-L-cysteine + H+ -> CO2 + Pantetheine 4-phosphate | cytosol | 4.1.1.36 | 1138886.3.202.peg | -
Phosphopantetheine Adenylyltransferase (Ec 2.7.7.3) | ATP + H+ + Pantetheine 4-phosphate -> Dephospho-CoA + Diphosphate | cytosol | - | 1138886.3.961_15.peg | -
Dephospho Coenzyme A Kinase | ATP + Dephospho-CoA -> ADP + CoA + H+ | cytosol | 2.7.1.24 | 1138886.3.648_12.peg | -
ATP:Pantothenate 4-Phosphotransferase | ATP + pantetheine <-> ADP + H+ + Pantetheine 4-phosphate | cytosol | 2.7.1.33 | 1138886.3.1200_7.peg | -
(R)-4-Phosphopantothenate:L-Cysteine Ligase Ec:6.3.2.5 | D-4-Phosphopantothenate + CTP + L-cysteine -> N-((R)-4-Phosphopantothenoyl)-L-cysteine + CMP + H+ + Diphosphate | cytosol | 6.3.2.5 | 1138886.3.203.peg | -

Subsystem: CoA synthesis